Marvinbryantia_formatexigens_I_52_DSM_14469 (opencobra/cobratoolbox): Transport, extracellular
Organism: Marvinbryantia formatexigens
117 reactions and 127 genes.

1. acetaldehyde reversible transport
   acetaldehyde [extracellular space] ⇌ acetaldehyde [cytosol]

2. acetate transporter
   acetate [extracellular space] ⇌ acetate [cytosol]

3. Adenosylcobalamin transport via ABC system
   H2O [cytosol] + ATP [cytosol] + Adenosylcobalamin [extracellular space] → H+ [cytosol] + phosphate [cytosol] + ADP [cytosol] + Adenosylcobalamin [cytosol]
   Genes: (478749.5.peg.106 and 478749.5.peg.107 and 478749.5.peg.108) or (478749.5.peg.106 and 478749.5.peg.2035 and 478749.5.peg.2036)

4. L-alanyl-L-aspartate transport via ABC system
   H2O [cytosol] + ATP [cytosol] + L-alanyl-L-aspartate [extracellular space] → H+ [cytosol] + phosphate [cytosol] + ADP [cytosol] + L-alanyl-L-aspartate [cytosol]
   Genes: (478749.5.peg.1438 and 478749.5.peg.1439 and 478749.5.peg.1440 and 478749.5.peg.1441) or 478749.5.peg.1672 or (478749.5.peg.2736 and 478749.5.peg.2737 and 478749.5.peg.2738) or (478749.5.peg.2776 and 478749.5.peg.3801) or 478749.5.peg.3536 or (478749.5.peg.762 and 478749.5.peg.764 and 478749.5.peg.765 and 478749.5.peg.766) or (478749.5.peg.834 and 478749.5.peg.835)

5. L-alanyl-L-glutamine transport via ABC system
   H2O [cytosol] + ATP [cytosol] + L-alanyl-L-glutamine [extracellular space] → H+ [cytosol] + phosphate [cytosol] + ADP [cytosol] + L-alanyl-L-glutamine [cytosol]
   Genes: (478749.5.peg.1438 and 478749.5.peg.1439 and 478749.5.peg.1440 and 478749.5.peg.1441) or 478749.5.peg.1672 or (478749.5.peg.2736 and 478749.5.peg.2737 and 478749.5.peg.2738) or (478749.5.peg.2776 and 478749.5.peg.3801) or 478749.5.peg.3536 or (478749.5.peg.762 and 478749.5.peg.764 and 478749.5.peg.765 and 478749.5.peg.766) or (478749.5.peg.834 and 478749.5.peg.835)

6. L-alanyl-L-glutamate transport via ABC system
   H2O [cytosol] + ATP [cytosol] + L-alanyl-L-glutamate [extracellular space] → H+ [cytosol] + phosphate [cytosol] + ADP [cytosol] + L-alanyl-L-glutamate [cytosol]
   Genes: (478749.5.peg.1438 and 478749.5.peg.1439 and 478749.5.peg.1440 and 478749.5.peg.1441) or 478749.5.peg.1672 or (478749.5.peg.2736 and 478749.5.peg.2737 and 478749.5.peg.2738) or (478749.5.peg.2776 and 478749.5.peg.3801) or 478749.5.peg.3536 or (478749.5.peg.762 and 478749.5.peg.764 and 478749.5.peg.765 and 478749.5.peg.766) or (478749.5.peg.834 and 478749.5.peg.835)

7. L-alanylglycine transport via ABC system
   H2O [cytosol] + ATP [cytosol] + L-alanylglycine [extracellular space] → H+ [cytosol] + phosphate [cytosol] + ADP [cytosol] + L-alanylglycine [cytosol]
   Genes: (478749.5.peg.1438 and 478749.5.peg.1439 and 478749.5.peg.1440 and 478749.5.peg.1441) or 478749.5.peg.1672 or (478749.5.peg.2736 and 478749.5.peg.2737 and 478749.5.peg.2738) or (478749.5.peg.2776 and 478749.5.peg.3801) or 478749.5.peg.3536 or (478749.5.peg.762 and 478749.5.peg.764 and 478749.5.peg.765 and 478749.5.peg.766) or (478749.5.peg.834 and 478749.5.peg.835)

8. L-alanyl-L-histidine transport via ABC system
   H2O [cytosol] + ATP [cytosol] + L-alanyl-L-histidine [extracellular space] → H+ [cytosol] + phosphate [cytosol] + ADP [cytosol] + L-alanyl-L-histidine [cytosol]
   Genes: (478749.5.peg.1438 and 478749.5.peg.1439 and 478749.5.peg.1440 and 478749.5.peg.1441) or 478749.5.peg.1672 or (478749.5.peg.2736 and 478749.5.peg.2737 and 478749.5.peg.2738) or (478749.5.peg.2776 and 478749.5.peg.3801) or 478749.5.peg.3536 or (478749.5.peg.762 and 478749.5.peg.764 and 478749.5.peg.765 and 478749.5.peg.766) or (478749.5.peg.834 and 478749.5.peg.835)

9. L-alanyl-L-leucine transport via ABC system
   H2O [cytosol] + ATP [cytosol] + L-alanyl-L-leucine [extracellular space] → H+ [cytosol] + phosphate [cytosol] + ADP [cytosol] + L-alanyl-L-leucine [cytosol]
   Genes: (478749.5.peg.1438 and 478749.5.peg.1439 and 478749.5.peg.1440 and 478749.5.peg.1441) or 478749.5.peg.1672 or (478749.5.peg.2736 and 478749.5.peg.2737 and 478749.5.peg.2738) or (478749.5.peg.2776 and 478749.5.peg.3801) or 478749.5.peg.3536 or (478749.5.peg.762 and 478749.5.peg.764 and 478749.5.peg.765 and 478749.5.peg.766) or (478749.5.peg.834 and 478749.5.peg.835)

10. L-alanyl-L-threonine transport via ABC system
   H2O [cytosol] + ATP [cytosol] + L-alanyl-L-threonine [extracellular space] → H+ [cytosol] + phosphate [cytosol] + ADP [cytosol] + L-alanyl-L-threonine [cytosol]
   Genes: (478749.5.peg.1438 and 478749.5.peg.1439 and 478749.5.peg.1440 and 478749.5.peg.1441) or 478749.5.peg.1672 or (478749.5.peg.2736 and 478749.5.peg.2737 and 478749.5.peg.2738) or (478749.5.peg.2776 and 478749.5.peg.3801) or 478749.5.peg.3536 or (478749.5.peg.762 and 478749.5.peg.764 and 478749.5.peg.765 and 478749.5.peg.766) or (478749.5.peg.834 and 478749.5.peg.835)

11. L-alanine reversible transport via proton symport
   H+ [extracellular space] + L-alanine [extracellular space] ⇌ H+ [cytosol] + L-alanine [cytosol]
   Genes: 478749.5.peg.2763

12. arbutin transport via PEP:Pyr PTS
   Arbutin [extracellular space] + Phosphoenolpyruvate [cytosol] → Arbutin 6-phosphate [cytosol] + pyruvate [cytosol]
   Genes: 478749.5.peg.1500 and 478749.5.peg.1721 and 478749.5.peg.1723 and 478749.5.peg.1724 and 478749.5.peg.529

13. L-arabinose transport via ABC system, EC 3.6.3.17
   H2O [cytosol] + ATP [cytosol] + L-arabinose [extracellular space] → H+ [cytosol] + phosphate [cytosol] + L-arabinose [cytosol] + ADP [cytosol]
   Genes: (478749.5.peg.133 and 478749.5.peg.3270 and 478749.5.peg.3972 and 478749.5.peg.584 and 478749.5.peg.585 and 478749.5.peg.76 and 478749.5.peg.77 and 478749.5.peg.78) or (478749.5.peg.133 and 478749.5.peg.677 and 478749.5.peg.78) or (478749.5.peg.2001 and 478749.5.peg.2002 and 478749.5.peg.2003) or (478749.5.peg.584 and 478749.5.peg.585) or (478749.5.peg.585 and 478749.5.peg.677 and 478749.5.peg.76 and 478749.5.peg.77 and 478749.5.peg.78) or (478749.5.peg.677 and 478749.5.peg.77 and 478749.5.peg.78)

14. L-arganine reversible transport via proton symport
   H+ [extracellular space] + L-argininium(1+) [extracellular space] ⇌ H+ [cytosol] + L-argininium(1+) [cytosol]

15. L-asparagine reversible transport via proton symport
   H+ [extracellular space] + L-asparagine [extracellular space] ⇌ H+ [cytosol] + L-asparagine [cytosol]

16. L-aspartate reversible transport via proton symport
   H+ [extracellular space] + L-aspartate(1-) [extracellular space] ⇌ H+ [cytosol] + L-aspartate(1-) [cytosol]

17. Biotin transport via ABC system
   H2O [cytosol] + ATP [cytosol] + Biotin [extracellular space] → H+ [cytosol] + phosphate [cytosol] + ADP [cytosol] + Biotin [cytosol]
   Genes: 478749.5.peg.1665

18. calcium transport via ABC system, EC 3.6.3, 3.6.3.8
   H2O [cytosol] + ATP [cytosol] + calcium(2+) [extracellular space] → H+ [cytosol] + phosphate [cytosol] + ADP [cytosol] + calcium(2+) [cytosol]

19. Cob(1)alamin transport via ABC system, EC 3.6.3.33
   H2O [cytosol] + ATP [cytosol] + Cob(I)alamin [extracellular space] → H+ [cytosol] + phosphate [cytosol] + ADP [cytosol] + Cob(I)alamin [cytosol]
   Genes: (478749.5.peg.106 and 478749.5.peg.107 and 478749.5.peg.108) or (478749.5.peg.106 and 478749.5.peg.2035 and 478749.5.peg.2036)

20. Cob(II)alamin transport via ABC system
   H2O [cytosol] + ATP [cytosol] + Cob(II)alamin [extracellular space] → H+ [cytosol] + phosphate [cytosol] + ADP [cytosol] + Cob(II)alamin [cytosol]
   Genes: (478749.5.peg.106 and 478749.5.peg.107 and 478749.5.peg.108) or (478749.5.peg.106 and 478749.5.peg.2035 and 478749.5.peg.2036)

21. cadmium transport out via ABC system, EC 3.6.3.3, 3.6.3.46
   H2O [cytosol] + ATP [cytosol] + Cadmium [cytosol] → H+ [cytosol] + phosphate [cytosol] + ADP [cytosol] + Cadmium [extracellular space]
   Genes: (478749.5.peg.1073 and 478749.5.peg.4010) or 478749.5.peg.1403 or 478749.5.peg.2773 or 478749.5.peg.430

22. cadmium transport out via antiport, reversible
   H+ [extracellular space] + Cadmium [cytosol] + potassium [extracellular space] ⇌ H+ [cytosol] + Cadmium [extracellular space] + potassium [cytosol]
   Genes: 478749.5.peg.1848

23. potassium proton antiporter
   H+ [extracellular space] + potassium [cytosol] ⇌ H+ [cytosol] + potassium [extracellular space]
   Genes: (478749.5.peg.1013 and 478749.5.peg.1014) or (478749.5.peg.1753 and 478749.5.peg.1754 and 478749.5.peg.1755) or (478749.5.peg.943 and 478749.5.peg.944)

24. H+/K+ gastric/non-gastric P-ATPase and ABC ATPase, EC 3.6.3.10, 3.6.3.12
   H2O [cytosol] + ATP [cytosol] + potassium [extracellular space] → phosphate [cytosol] + ADP [cytosol] + H+ [extracellular space] + potassium [cytosol]
   Genes: 478749.5.peg.1009 and 478749.5.peg.1010 and 478749.5.peg.1011

25. Zinc transport out via antiport
   H+ [extracellular space] + potassium [extracellular space] + Zinc [cytosol] ⇌ H+ [cytosol] + potassium [cytosol] + Zinc [extracellular space]
   Genes: 478749.5.peg.1848

26. L-cysteinylglycine transport via ABC system
   H2O [cytosol] + ATP [cytosol] + L-cysteinylglycine [extracellular space] → H+ [cytosol] + phosphate [cytosol] + ADP [cytosol] + L-cysteinylglycine [cytosol]
   Genes: (478749.5.peg.1438 and 478749.5.peg.1439 and 478749.5.peg.1440 and 478749.5.peg.1441) or 478749.5.peg.1672 or (478749.5.peg.2736 and 478749.5.peg.2737 and 478749.5.peg.2738) or (478749.5.peg.2776 and 478749.5.peg.3801) or 478749.5.peg.3536 or (478749.5.peg.762 and 478749.5.peg.764 and 478749.5.peg.765 and 478749.5.peg.766) or (478749.5.peg.834 and 478749.5.peg.835)

27. CO2 transporter via diffusion
   CO2 [extracellular space] ⇌ CO2 [cytosol]

28. chromate transport out via proton antiport
   H+ [extracellular space] + chromate [cytosol] ⇌ H+ [cytosol] + chromate [extracellular space]
   Genes: 478749.5.peg.732

29. L-cysteine reversible transport via proton symport
   H+ [extracellular space] + L-cysteine [extracellular space] ⇌ H+ [cytosol] + L-cysteine [cytosol]

30. Cobalt transport via ABC system
   H2O [cytosol] + ATP [cytosol] + Co2+ [extracellular space] → H+ [cytosol] + phosphate [cytosol] + ADP [cytosol] + Co2+ [cytosol]

31. D-alanine transport via proton symport
   H+ [extracellular space] + D-alanine [extracellular space] ⇌ H+ [cytosol] + D-alanine [cytosol]
   Genes: 478749.5.peg.2763

32. M-diaminopimelic acid ABC transport
   H2O [cytosol] + ATP [cytosol] + meso-2,6-Diaminoheptanedioate [extracellular space] → H+ [cytosol] + phosphate [cytosol] + ADP [cytosol] + meso-2,6-Diaminoheptanedioate [cytosol]

33. Dextrin uptake via ABC transporter
   H2O [cytosol] + ATP [cytosol] + Dextrin [extracellular space] → H+ [cytosol] + phosphate [cytosol] + ADP [cytosol] + Dextrin [cytosol]

34. Deoxyribose transport via ABC system
   H2O [cytosol] + ATP [cytosol] + 2-deoxy-D-ribose [extracellular space] → H+ [cytosol] + phosphate [cytosol] + ADP [cytosol] + 2-deoxy-D-ribose [cytosol]
   Genes: (478749.5.peg.1447 and 478749.5.peg.2041 and 478749.5.peg.2042) or (478749.5.peg.2662 and 478749.5.peg.2663 and 478749.5.peg.2664 and 478749.5.peg.2665) or (478749.5.peg.2793 and 478749.5.peg.3817 and 478749.5.peg.3818 and 478749.5.peg.3819) or (478749.5.peg.85 and 478749.5.peg.86 and 478749.5.peg.88)

35. D-lactate transport via proton symport
   H+ [extracellular space] + (R)-lactate [extracellular space] ⇌ H+ [cytosol] + (R)-lactate [cytosol]

36. Ethanolamine transport in via proton symport
   H+ [extracellular space] + etha [extracellular space] → H+ [cytosol] + Ethanolamine [cytosol]
   Genes: 478749.5.peg.1921

37. ethanol reversible transport
   ethanol [extracellular space] ⇌ ethanol [cytosol]

38. iron (II) transport via ABC system
   H2O [cytosol] + ATP [cytosol] + Fe2+ [extracellular space] → H+ [cytosol] + phosphate [cytosol] + ADP [cytosol] + Fe2+ [cytosol]
   Genes: 478749.5.peg.1452 or 478749.5.peg.1746 or 478749.5.peg.2986 or 478749.5.peg.537

39. iron (III) transport via ABC system, EC 3.6.3.30
   H2O [cytosol] + ATP [cytosol] + Fe3+ [extracellular space] → H+ [cytosol] + phosphate [cytosol] + ADP [cytosol] + Fe3+ [cytosol]

40. Ferrichrome transport via ABC module
   H2O [cytosol] + ATP [cytosol] + Ferrichrome [extracellular space] → H+ [cytosol] + phosphate [cytosol] + ADP [cytosol] + Ferrichrome [cytosol]
   Genes: 478749.5.peg.3368 and 478749.5.peg.3370 and 478749.5.peg.3371

41. formate transport in via proton symport
   H+ [extracellular space] + Formate [extracellular space] ⇌ H+ [cytosol] + Formate [cytosol]
   Genes: 478749.5.peg.2172

42. D-fructose transport in via proton symport reversible
   H+ [extracellular space] + D-Fructose [extracellular space] ⇌ H+ [cytosol] + D-Fructose [cytosol]

43. fumarate reversible transport via symport
   H+ [extracellular space] + Fumarate [extracellular space] ⇌ H+ [cytosol] + Fumarate [cytosol]
   Genes: (478749.5.peg.2692 and 478749.5.peg.3719) or 478749.5.peg.589

44. D-galactose transport via ABC system, EC 3.6.3.17
   H2O [cytosol] + ATP [cytosol] + D-Galactose [extracellular space] → H+ [cytosol] + phosphate [cytosol] + ADP [cytosol] + D-Galactose [cytosol]
   Genes: 478749.5.peg.1638 and 478749.5.peg.1639 and 478749.5.peg.2753 and 478749.5.peg.744

45. D-glucose transport via ABC system, EC 3.6.3.17
   H2O [cytosol] + ATP [cytosol] + D-glucose [extracellular space] → H+ [cytosol] + phosphate [cytosol] + ADP [cytosol] + D-glucose [cytosol]
   Genes: (478749.5.peg.133 and 478749.5.peg.3270 and 478749.5.peg.3972 and 478749.5.peg.584 and 478749.5.peg.585 and 478749.5.peg.76 and 478749.5.peg.77 and 478749.5.peg.78) or (478749.5.peg.133 and 478749.5.peg.677 and 478749.5.peg.78) or (478749.5.peg.584 and 478749.5.peg.585) or (478749.5.peg.585 and 478749.5.peg.677 and 478749.5.peg.76 and 478749.5.peg.77 and 478749.5.peg.78) or (478749.5.peg.677 and 478749.5.peg.77 and 478749.5.peg.78)

46. D-glucose transport via PEP:Pyr PTS
   Phosphoenolpyruvate [cytosol] + D-glucose [extracellular space] → D-Glucose 6-phosphate [cytosol] + pyruvate [cytosol]
   Genes: 478749.5.peg.530

47. L-glutamine reversible transport via proton symport
   H+ [extracellular space] + L-glutamine [extracellular space] ⇌ H+ [cytosol] + L-glutamine [cytosol]

48. L-glutamate transport via proton symport, reversible
   H+ [extracellular space] + L-glutamate(1-) [extracellular space] ⇌ H+ [cytosol] + L-glutamate(1-) [cytosol]

49. Glycyl-L-asparagine transport via ABC system
   H2O [cytosol] + ATP [cytosol] + Glycyl-L-asparagine [extracellular space] → H+ [cytosol] + phosphate [cytosol] + ADP [cytosol] + Glycyl-L-asparagine [cytosol]
   Genes: (478749.5.peg.1438 and 478749.5.peg.1439 and 478749.5.peg.1440 and 478749.5.peg.1441) or 478749.5.peg.1672 or (478749.5.peg.2736 and 478749.5.peg.2737 and 478749.5.peg.2738) or (478749.5.peg.2776 and 478749.5.peg.3801) or 478749.5.peg.3536 or (478749.5.peg.762 and 478749.5.peg.764 and 478749.5.peg.765 and 478749.5.peg.766) or (478749.5.peg.834 and 478749.5.peg.835)

50. Glycyl-L-aspartate transport via ABC system
   H2O [cytosol] + ATP [cytosol] + Glycyl-L-aspartate [extracellular space] → H+ [cytosol] + phosphate [cytosol] + ADP [cytosol] + Glycyl-L-aspartate [cytosol]
   Genes: (478749.5.peg.1438 and 478749.5.peg.1439 and 478749.5.peg.1440 and 478749.5.peg.1441) or 478749.5.peg.1672 or (478749.5.peg.2736 and 478749.5.peg.2737 and 478749.5.peg.2738) or (478749.5.peg.2776 and 478749.5.peg.3801) or 478749.5.peg.3536 or (478749.5.peg.762 and 478749.5.peg.764 and 478749.5.peg.765 and 478749.5.peg.766) or (478749.5.peg.834 and 478749.5.peg.835)

51. sn-Glycerol 3-phosphate transport via ABC system, EC 3.6.3.20
   H2O [cytosol] + ATP [cytosol] + Glycerol 3-phosphate [extracellular space] → H+ [cytosol] + phosphate [cytosol] + ADP [cytosol] + Glycerol 3-phosphate [cytosol]
   Genes: 478749.5.peg.3257

52. Gly-Cys ABC transporter
   H2O [cytosol] + ATP [cytosol] + Gly-Cys [extracellular space] → H+ [cytosol] + phosphate [cytosol] + ADP [cytosol] + Gly-Cys [cytosol]
   Genes: (478749.5.peg.1438 and 478749.5.peg.1439 and 478749.5.peg.1440 and 478749.5.peg.1441) or 478749.5.peg.1672 or (478749.5.peg.2736 and 478749.5.peg.2737 and 478749.5.peg.2738) or (478749.5.peg.2776 and 478749.5.peg.3801) or 478749.5.peg.3536 or (478749.5.peg.762 and 478749.5.peg.764 and 478749.5.peg.765 and 478749.5.peg.766) or (478749.5.peg.834 and 478749.5.peg.835)

53. Glycyl-L-glutamine transport via ABC system
   H2O [cytosol] + ATP [cytosol] + Glycyl-L-glutamine [extracellular space] → H+ [cytosol] + phosphate [cytosol] + ADP [cytosol] + Glycyl-L-glutamine [cytosol]
   Genes: (478749.5.peg.1438 and 478749.5.peg.1439 and 478749.5.peg.1440 and 478749.5.peg.1441) or 478749.5.peg.1672 or (478749.5.peg.2736 and 478749.5.peg.2737 and 478749.5.peg.2738) or (478749.5.peg.2776 and 478749.5.peg.3801) or 478749.5.peg.3536 or (478749.5.peg.762 and 478749.5.peg.764 and 478749.5.peg.765 and 478749.5.peg.766) or (478749.5.peg.834 and 478749.5.peg.835)

54. Glycyl-L-glutamate transport via ABC system
   H2O [cytosol] + ATP [cytosol] + Glycyl-L-glutamate [extracellular space] → H+ [cytosol] + phosphate [cytosol] + ADP [cytosol] + Glycyl-L-glutamate [cytosol]
   Genes: (478749.5.peg.1438 and 478749.5.peg.1439 and 478749.5.peg.1440 and 478749.5.peg.1441) or 478749.5.peg.1672 or (478749.5.peg.2736 and 478749.5.peg.2737 and 478749.5.peg.2738) or (478749.5.peg.2776 and 478749.5.peg.3801) or 478749.5.peg.3536 or (478749.5.peg.762 and 478749.5.peg.764 and 478749.5.peg.765 and 478749.5.peg.766) or (478749.5.peg.834 and 478749.5.peg.835)

55. transport of Glycylleucine by the apical PEPT1 amino acid transporters across the brush border cells of the enterocytes of the intestine and renal cells
   H+ [extracellular space] + Glycylleucine [extracellular space] → H+ [cytosol] + Glycylleucine [cytosol]
   Genes: (478749.5.peg.1438 and 478749.5.peg.1439 and 478749.5.peg.1440 and 478749.5.peg.1441) or 478749.5.peg.1672 or (478749.5.peg.2736 and 478749.5.peg.2737 and 478749.5.peg.2738) or (478749.5.peg.2776 and 478749.5.peg.3801) or 478749.5.peg.3536 or (478749.5.peg.762 and 478749.5.peg.764 and 478749.5.peg.765 and 478749.5.peg.766) or (478749.5.peg.834 and 478749.5.peg.835)

56. Glycyl-L-methionine transport via ABC system
   H2O [cytosol] + ATP [cytosol] + Glycyl-L-methionine [extracellular space] → H+ [cytosol] + phosphate [cytosol] + ADP [cytosol] + Glycyl-L-methionine [cytosol]
   Genes: (478749.5.peg.1438 and 478749.5.peg.1439 and 478749.5.peg.1440 and 478749.5.peg.1441) or 478749.5.peg.1672 or (478749.5.peg.2736 and 478749.5.peg.2737 and 478749.5.peg.2738) or (478749.5.peg.2776 and 478749.5.peg.3801) or 478749.5.peg.3536 or (478749.5.peg.762 and 478749.5.peg.764 and 478749.5.peg.765 and 478749.5.peg.766) or (478749.5.peg.834 and 478749.5.peg.835)

57. Glycyl-L-phenylalanine transport via ABC system
   H2O [cytosol] + ATP [cytosol] + Glycylphenylalanine [extracellular space] → H+ [cytosol] + phosphate [cytosol] + ADP [cytosol] + Glycylphenylalanine [cytosol]
   Genes: (478749.5.peg.1438 and 478749.5.peg.1439 and 478749.5.peg.1440 and 478749.5.peg.1441) or 478749.5.peg.1672 or (478749.5.peg.2736 and 478749.5.peg.2737 and 478749.5.peg.2738) or (478749.5.peg.2776 and 478749.5.peg.3801) or 478749.5.peg.3536 or (478749.5.peg.762 and 478749.5.peg.764 and 478749.5.peg.765 and 478749.5.peg.766) or (478749.5.peg.834 and 478749.5.peg.835)

58. Glycyl-L-proline transport via ABC system
   H2O [cytosol] + ATP [cytosol] + Glycylproline [extracellular space] → H+ [cytosol] + phosphate [cytosol] + ADP [cytosol] + Glycylproline [cytosol]
   Genes: (478749.5.peg.1438 and 478749.5.peg.1439 and 478749.5.peg.1440 and 478749.5.peg.1441) or 478749.5.peg.1672 or (478749.5.peg.2736 and 478749.5.peg.2737 and 478749.5.peg.2738) or (478749.5.peg.2776 and 478749.5.peg.3801) or 478749.5.peg.3536 or (478749.5.peg.762 and 478749.5.peg.764 and 478749.5.peg.765 and 478749.5.peg.766) or (478749.5.peg.834 and 478749.5.peg.835)

59. Glycyl-L-tyrosine transport via ABC system
   H2O [cytosol] + ATP [cytosol] + Glycyl-L-tyrosine [extracellular space] → H+ [cytosol] + phosphate [cytosol] + ADP [cytosol] + Glycyl-L-tyrosine [cytosol]
   Genes: (478749.5.peg.1438 and 478749.5.peg.1439 and 478749.5.peg.1440 and 478749.5.peg.1441) or 478749.5.peg.1672 or (478749.5.peg.2736 and 478749.5.peg.2737 and 478749.5.peg.2738) or (478749.5.peg.2776 and 478749.5.peg.3801) or 478749.5.peg.3536 or (478749.5.peg.762 and 478749.5.peg.764 and 478749.5.peg.765 and 478749.5.peg.766) or (478749.5.peg.834 and 478749.5.peg.835)

60. glycine reversible transport via proton symport
   H+ [extracellular space] + Glycine [extracellular space] ⇌ H+ [cytosol] + Glycine [cytosol]

61. H2O transport via diffusion
   H2O [extracellular space] ⇌ H2O [cytosol]

62. hydrogen transport
   Hydrogen [cytosol] ⇌ Hydrogen [extracellular space]

63. Mercury (Hg+2) ABC transporter
   H2O [cytosol] + ATP [cytosol] + Hg2+ [cytosol] → H+ [cytosol] + phosphate [cytosol] + ADP [cytosol] + Hg2+ [extracellular space]
   Genes: (478749.5.peg.1073 and 478749.5.peg.4010) or 478749.5.peg.1403 or 478749.5.peg.2773 or 478749.5.peg.430

64. L-histidine reversible transport via proton symport
   H+ [extracellular space] + L-histidine [extracellular space] ⇌ H+ [cytosol] + L-histidine [cytosol]

65. Hypoxanthine transport
   Hypoxanthine [extracellular space] ⇌ Hypoxanthine [cytosol]
   Genes: 478749.5.peg.1236 or 478749.5.peg.3962

66. L-isoleucine transport via ABC system
   H2O [cytosol] + ATP [cytosol] + L-isoleucine [extracellular space] → H+ [cytosol] + phosphate [cytosol] + ADP [cytosol] + L-isoleucine [cytosol]
   Genes: 478749.5.peg.1446 or (478749.5.peg.3051 and 478749.5.peg.3052 and 478749.5.peg.3053 and 478749.5.peg.3054 and 478749.5.peg.3055)

67. lactose transport via ABC system (import)
   H2O [cytosol] + ATP [cytosol] + Lactose [extracellular space] → H+ [cytosol] + phosphate [cytosol] + ADP [cytosol] + Lactose [cytosol]
   Genes: 478749.5.peg.758

68. L-leucine transport via ABC system
   H2O [cytosol] + ATP [cytosol] + L-leucine [extracellular space] → H+ [cytosol] + phosphate [cytosol] + ADP [cytosol] + L-leucine [cytosol]
   Genes: 478749.5.peg.1446 or (478749.5.peg.3051 and 478749.5.peg.3052 and 478749.5.peg.3053 and 478749.5.peg.3054 and 478749.5.peg.3055)

69. L-lysine reversible transport via proton symport
   H+ [extracellular space] + L-lysinium(1+) [extracellular space] ⇌ H+ [cytosol] + L-lysinium(1+) [cytosol]

70. L-lactate reversible transport via proton symport
   H+ [extracellular space] + (S)-lactate [extracellular space] ⇌ H+ [cytosol] + (S)-lactate [cytosol]

71. maltohexaose transport via ABC system
   H2O [cytosol] + ATP [cytosol] + Maltohexaose [extracellular space] → H+ [cytosol] + phosphate [cytosol] + ADP [cytosol] + Maltohexaose [cytosol]
   Genes: 478749.5.peg.181 or (478749.5.peg.2803 and 478749.5.peg.2804) or (478749.5.peg.3681 and 478749.5.peg.3682) or (478749.5.peg.602 and 478749.5.peg.603) or 478749.5.peg.846

72. Maltotriose transport via ABC system, EC 3.6.3
   H2O [cytosol] + ATP [cytosol] + maltotriose [extracellular space] → H+ [cytosol] + phosphate [cytosol] + ADP [cytosol] + maltotriose [cytosol]
   Genes: 478749.5.peg.181 or (478749.5.peg.2803 and 478749.5.peg.2804) or (478749.5.peg.3681 and 478749.5.peg.3682) or (478749.5.peg.602 and 478749.5.peg.603) or 478749.5.peg.846

73. maltose transport via ABC system, EC 3.6.3.19
   H2O [cytosol] + ATP [cytosol] + Maltose [extracellular space] → H+ [cytosol] + phosphate [cytosol] + ADP [cytosol] + Maltose [cytosol]
   Genes: (478749.5.peg.133 and 478749.5.peg.3270 and 478749.5.peg.3681 and 478749.5.peg.3682 and 478749.5.peg.3972 and 478749.5.peg.584 and 478749.5.peg.585 and 478749.5.peg.76 and 478749.5.peg.77 and 478749.5.peg.78) or (478749.5.peg.133 and 478749.5.peg.677 and 478749.5.peg.78) or 478749.5.peg.181 or (478749.5.peg.2803 and 478749.5.peg.2804) or (478749.5.peg.584 and 478749.5.peg.585) or (478749.5.peg.585 and 478749.5.peg.677 and 478749.5.peg.76 and 478749.5.peg.77 and 478749.5.peg.78) or (478749.5.peg.602 and 478749.5.peg.603) or (478749.5.peg.677 and 478749.5.peg.77 and 478749.5.peg.78) or 478749.5.peg.758 or 478749.5.peg.846

74. maltose transport via PEP:Pyr PTS
   Phosphoenolpyruvate [cytosol] + Maltose [extracellular space] → pyruvate [cytosol] + Maltose 6-phosphate [cytosol]
   Genes: (478749.5.peg.1500 and 478749.5.peg.1723 and 478749.5.peg.1724 and 478749.5.peg.529 and 478749.5.peg.530) or (478749.5.peg.1500 and 478749.5.peg.529 and 478749.5.peg.530)

75. mannotriose transport via ABC transporter
   H2O [cytosol] + ATP [cytosol] + mannotriose (beta-1,4) [extracellular space] → H+ [cytosol] + phosphate [cytosol] + ADP [cytosol] + mannotriose (beta-1,4) [cytosol]

76. mannose transport via ABC transporter
   H2O [cytosol] + ATP [cytosol] + D-Mannose [extracellular space] → H+ [cytosol] + phosphate [cytosol] + ADP [cytosol] + D-Mannose [cytosol]

77. L-methionyl-L-alanine transport via ABC system
   H2O [cytosol] + ATP [cytosol] + L-methionyl-L-alanine [extracellular space] → H+ [cytosol] + phosphate [cytosol] + ADP [cytosol] + L-methionyl-L-alanine [cytosol]
   Genes: (478749.5.peg.1438 and 478749.5.peg.1439 and 478749.5.peg.1440 and 478749.5.peg.1441) or 478749.5.peg.1672 or (478749.5.peg.2736 and 478749.5.peg.2737 and 478749.5.peg.2738) or (478749.5.peg.2776 and 478749.5.peg.3801) or 478749.5.peg.3536 or (478749.5.peg.762 and 478749.5.peg.764 and 478749.5.peg.765 and 478749.5.peg.766) or (478749.5.peg.834 and 478749.5.peg.835)

78. D-methionine transport via ABC system
   H2O [cytosol] + ATP [cytosol] + D-Methionine [extracellular space] → H+ [cytosol] + phosphate [cytosol] + ADP [cytosol] + D-Methionine [cytosol]
   Genes: 478749.5.peg.3825 and 478749.5.peg.3827

79. L-methionine S-oxide transport via ABC system
   H2O [cytosol] + ATP [cytosol] + L-Methionine Sulfoxide [extracellular space] → H+ [cytosol] + phosphate [cytosol] + ADP [cytosol] + L-Methionine Sulfoxide [cytosol]
   Genes: 478749.5.peg.3825 and 478749.5.peg.3827

80. L-methionine R-oxide transport via ABC system
   H2O [cytosol] + ATP [cytosol] + L-methionine-R-sulfoxide [extracellular space] → H+ [cytosol] + phosphate [cytosol] + ADP [cytosol] + L-methionine-R-sulfoxide [cytosol]
   Genes: 478749.5.peg.3825 and 478749.5.peg.3827

81. L-methionine transport via ABC system
   H2O [cytosol] + ATP [cytosol] + L-methionine [extracellular space] → H+ [cytosol] + phosphate [cytosol] + ADP [cytosol] + L-methionine [cytosol]
   Genes: 478749.5.peg.3825 and 478749.5.peg.3827

82. manganese transport via ABC system, EC 3.6.3.35
   H2O [cytosol] + ATP [cytosol] + Mn2+ [extracellular space] → H+ [cytosol] + phosphate [cytosol] + ADP [cytosol] + Mn2+ [cytosol]

83. Nitrogen transport, diffusion
   Nitrogen [extracellular space] ⇌ Nitrogen [cytosol]

84. Nicotinic acid transport by proton symport reversible
   H+ [cytosol] + Nicotinate [cytosol] ⇌ H+ [extracellular space] + Nicotinate [extracellular space]

85. Nicotinamide transport by proton symport reversible
   H+ [cytosol] + Nicotinamide [cytosol] ⇌ H+ [extracellular space] + Nicotinamide [extracellular space]

86. NH4tb
   Ammonium [extracellular space] ⇌ Ammonium [cytosol]
   Genes: 478749.5.peg.814

87. o2 transport (diffusion)
   O2 [extracellular space] ⇌ O2 [cytosol]

88. Lead (Pb+2) ABC transporter
   H2O [cytosol] + ATP [cytosol] + Lead [cytosol] → H+ [cytosol] + phosphate [cytosol] + ADP [cytosol] + Lead [extracellular space]
   Genes: (478749.5.peg.1073 and 478749.5.peg.4010) or 478749.5.peg.1403 or 478749.5.peg.2773 or 478749.5.peg.430

89. L-phenylalanine reversible transport via proton symport
   H+ [extracellular space] + L-phenylalanine [extracellular space] ⇌ H+ [cytosol] + L-phenylalanine [cytosol]

90. phosphate transport via ABC system, EC 3.6.3.27
   H2O [cytosol] + ATP [cytosol] + phosphate [extracellular space] → H+ [cytosol] + 2 phosphate [cytosol] + ADP [cytosol]
   Genes: 478749.5.peg.1995 and 478749.5.peg.1996 and 478749.5.peg.1998 and 478749.5.peg.1999

91. phosphate transport in/out via three Na+ symporter
   3 Sodium [extracellular space] + phosphate [extracellular space] ⇌ phosphate [cytosol] + 3 Sodium [cytosol]
   Genes: 478749.5.peg.1886 or 478749.5.peg.657

92. Pantothenate sodium symporter
   Sodium [extracellular space] + (R)-Pantothenate [extracellular space] → Sodium [cytosol] + (R)-Pantothenate [cytosol]

93. proline transporter
   Sodium [extracellular space] + L-proline [extracellular space] ⇌ L-proline [cytosol] + Sodium [cytosol]
   Genes: 478749.5.peg.576

94. Putrescine-ABC transport, EC 3.6.3.31
   H2O [cytosol] + ATP [cytosol] + Putrescine [extracellular space] → H+ [cytosol] + phosphate [cytosol] + ADP [cytosol] + Putrescine [cytosol]
   Genes: 478749.5.peg.2969 and 478749.5.peg.2970 and 478749.5.peg.2971 and 478749.5.peg.2972

95. Pyridoxal transport
   Pyridoxal [extracellular space] ⇌ Pyridoxal [cytosol]

96. riboflavin transport in via proton symport reversible
   H+ [extracellular space] + Riboflavin [extracellular space] ⇌ H+ [cytosol] + Riboflavin [cytosol]
   Genes: 478749.5.peg.3144

97. salicin transport via PEP:Pyr PTS
   Phosphoenolpyruvate [cytosol] + Salicin [extracellular space] → Salicin 6-phosphate [cytosol] + pyruvate [cytosol]
   Genes: 478749.5.peg.1500 and 478749.5.peg.1721 and 478749.5.peg.1723 and 478749.5.peg.1724 and 478749.5.peg.529

98. L-serine reversible transport via proton symport
   H+ [extracellular space] + L-serine [extracellular space] ⇌ H+ [cytosol] + L-serine [cytosol]

99. sulfate transport in via proton symport
   H+ [extracellular space] + sulfate [extracellular space] ⇌ H+ [cytosol] + sulfate [cytosol]

100. spermidine transport via ABC system, EC 3.6.3.31
   H2O [cytosol] + ATP [cytosol] + Spermidine [extracellular space] → H+ [cytosol] + phosphate [cytosol] + ADP [cytosol] + Spermidine [cytosol]
   Genes: 478749.5.peg.2969 and 478749.5.peg.2970 and 478749.5.peg.2971 and 478749.5.peg.2972

101. stachyose transport via ABC system (import)
   H2O [cytosol] + ATP [cytosol] + Stachyose [extracellular space] → H+ [cytosol] + phosphate [cytosol] + ADP [cytosol] + Stachyose [cytosol]

102. succinate transport via proton symport
   H+ [extracellular space] + Succinate [extracellular space] ⇌ H+ [cytosol] + Succinate [cytosol]
   Genes: (478749.5.peg.2692 and 478749.5.peg.3719) or 478749.5.peg.589

103. sucrose transport in via proton symport
   H+ [extracellular space] + Sucrose [extracellular space] → H+ [cytosol] + Sucrose [cytosol]

104. L-threonine reversible transport via proton symport
   H+ [extracellular space] + L-threonine [extracellular space] ⇌ H+ [cytosol] + L-threonine [cytosol]

105. trehalose  transport via ABC system
   H2O [cytosol] + ATP [cytosol] + Trehalose [extracellular space] → H+ [cytosol] + phosphate [cytosol] + ADP [cytosol] + Trehalose [cytosol]

106. L-tyrosine reversible transport via proton symport
   H+ [extracellular space] + L-tyrosine [extracellular space] ⇌ H+ [cytosol] + L-tyrosine [cytosol]

107. Urea transport via facilitate diffusion
   Urea [extracellular space] ⇌ Urea [cytosol]

108. L-valine transport via ABC system
   H2O [cytosol] + ATP [cytosol] + L-valine [extracellular space] → H+ [cytosol] + phosphate [cytosol] + ADP [cytosol] + L-valine [cytosol]
   Genes: 478749.5.peg.1446 or (478749.5.peg.3051 and 478749.5.peg.3052 and 478749.5.peg.3053 and 478749.5.peg.3054 and 478749.5.peg.3055)

109. D-xylose transport via ABC system
   H2O [cytosol] + ATP [cytosol] + aldehydo-D-xylose [extracellular space] → H+ [cytosol] + phosphate [cytosol] + ADP [cytosol] + aldehydo-D-xylose [cytosol]
   Genes: 478749.5.peg.3968

110. D-xylose reversible transport
   aldehydo-D-xylose [extracellular space] ⇌ aldehydo-D-xylose [cytosol]
   Genes: 478749.5.peg.1679 or 478749.5.peg.1973

111. Major Facilitator(MFS) TCDB:2.A.1.14.6
   Chloride [extracellular space] ⇌ Chloride [cytosol]

112. Copper transport via ABC system, EC 3.6.3.4
   H2O [cytosol] + ATP [cytosol] + Cu2+ [extracellular space] → H+ [cytosol] + phosphate [cytosol] + ADP [cytosol] + Cu2+ [cytosol]
   Genes: (478749.5.peg.1073 and 478749.5.peg.4010) or 478749.5.peg.1403 or 478749.5.peg.2773 or 478749.5.peg.430

113. Copper export via ATPase, EC 3.6.3, 3.6.3.4
   H2O [cytosol] + ATP [cytosol] + Cu2+ [cytosol] → H+ [cytosol] + phosphate [cytosol] + ADP [cytosol] + Cu2+ [extracellular space]
   Genes: (478749.5.peg.1073 and 478749.5.peg.4010) or 478749.5.peg.1403 or 478749.5.peg.2773 or 478749.5.peg.430

114. magnesium transport via ABC system, EC 3.6.3.2
   H2O [cytosol] + ATP [cytosol] + magnesium [extracellular space] → H+ [cytosol] + phosphate [cytosol] + ADP [cytosol] + magnesium [cytosol]

115. magnesium transport in/out via permease (no H+)
   magnesium [cytosol] ⇌ magnesium [extracellular space]
   Genes: 478749.5.peg.1510 or 478749.5.peg.1856

116. D-ribose transport out via ABC system
   H2O [cytosol] + ATP [cytosol] + D-ribose [cytosol] → H+ [cytosol] + phosphate [cytosol] + ADP [cytosol] + D-ribose [extracellular space]
   Genes: (478749.5.peg.1447 and 478749.5.peg.2041 and 478749.5.peg.2042) or (478749.5.peg.2662 and 478749.5.peg.2663 and 478749.5.peg.2664 and 478749.5.peg.2665) or (478749.5.peg.2793 and 478749.5.peg.3817 and 478749.5.peg.3818 and 478749.5.peg.3819) or (478749.5.peg.85 and 478749.5.peg.86 and 478749.5.peg.88)

117. D-ribose transport via ABC system, EC 3.6.3.17
   H2O [cytosol] + ATP [cytosol] + D-ribose [extracellular space] → H+ [cytosol] + phosphate [cytosol] + ADP [cytosol] + D-ribose [cytosol]
   Genes: (478749.5.peg.1447 and 478749.5.peg.2041 and 478749.5.peg.2042) or (478749.5.peg.2662 and 478749.5.peg.2663 and 478749.5.peg.2664 and 478749.5.peg.2665) or (478749.5.peg.2793 and 478749.5.peg.3817 and 478749.5.peg.3818 and 478749.5.peg.3819) or (478749.5.peg.85 and 478749.5.peg.86 and 478749.5.peg.88)